Biosynthesis of type II polyketide products in Hahella chejuensis (strain KCTC 2396)
Subsystem of Path2Models BMID000000141865, a genome-scale metabolic model of Hahella chejuensis (strain KCTC 2396). It holds 2 reactions and 5 genes.
The model assigns no subsystems; reactions are grouped by the KEGG pathway of their KEGG reaction, so a group may be only a fragment of its pathway. Arrows are two-way because the pipeline did not curate directions.

reaction | equation | compartment | EC | gene rule | PMID
4-keto-anhydrotetracycline:FADH2 oxidoreductase (7-halogenating) | 2 H2O + FAD + 4-Dedimethylamine-4-oxo-anhydro-7-Cl-tetracycline ⇌ H(+) + FADH2 + dioxygen + Cl(-) + 4-Dedimethylamino-4-oxo-anhydrotetracycline | intracellular | 1.14.14.- | HCH_02500 | -
FMNH2:NAD+ oxidoreductase | 2 H(+) + NADH(2-) + flavin mononucleotide ⇌ FMNH2 + NAD(+) | intracellular | 1.5.1.-, 1.5.1.29, 1.5.1.39, 1.5.1.41, 1.5.1.42 | MetaCyc_GHAL_1141_MONOMER or MetaCyc_GHAL_1407_MONOMER or MetaCyc_GHAL_3383_MONOMER or MetaCyc_GHAL_4413_MONOMER | -